One subsystem of E. coli iJR904 (bioasp/meneco-pp), a genome-scale metabolic model of an organism or community that the file does not name: 8 reactions.
The model file names no subsystems; reactions are grouped by the subsystem or pathway that their identifiers have in BiGG, VMH, KEGG or MetaCyc, so a group may be only a fragment of its pathway.

1. Adenylyl-sulfate kinase, EC 2.7.1.25
   Adenosine 5'-phosphosulfate + ATP C10H12N5O13P3 -> ADP C10H12N5O10P2 + H+ + 3'-Phosphoadenylyl sulfate  (cytosol)

2. Phosphoadenylyl-sulfate reductase (glutaredoxin), EC 1.8.4.8
   Glutaredoxin (reduced) + 3'-Phosphoadenylyl sulfate -> Sulfite + 2 H+ + Adenosine 3',5'-bisphosphate + Glutaredoxin (oxidized)  (cytosol)

3. D-cysteine desulfhydrase, EC 4.4.1.15
   cys-D + H2O -> Pyruvate + Hydrogen sulfide + Ammonium  (cytosol)

4. Cysteine synthase, EC 2.5.1.47, 2.5.1.65
   O-Acetyl-L-serine + Hydrogen sulfide -> Acetate + H+ + cys-L  (cytosol)

5. Cysteine Desulfhydrase, EC 4.4.1.1, 4.4.1.28, 4.4.1.8
   cys-L + H2O -> Pyruvate + Hydrogen sulfide + Ammonium  (cytosol)

6. L-cysteine sulfinic acid desulfurase, EC 4.1.1.12, 4.4.1.1
   3-Sulfino-L-alanine + 2 H+ -> ala-L + Sulfur dioxide  (cytosol)

7. 3-mercaptopyruvate sulfurtransferase, EC 2.8.1.2
   Hydrogen cyanide + Mercaptopyruvate -> Pyruvate + Thiocyanate + H+  (cytosol)

8. Serine O-acetyltransferase, EC 2.3.1.30
   Acetyl-CoA + ser-L <-> O-Acetyl-L-serine + CoA  (cytosol)

Subsystem: Cysteine Metabolism